AGORA2 Aeromonas veronii AMC34: genome-scale metabolic model of Aeromonas veronii AMC34 (version 2.01)
AGORA2 reconstructs the metabolism of human-associated microbes: drafts from KBase/ModelSEED refined with the DEMETER pipeline (Heinken et al. 2023, PMID 36658342).

The model has 1984 reactions, 1863 metabolites and 1300 genes. Metabolites by compartment: cytosol 1553, extracellular space 155, periplasm 155.

Subsystems (reactions, genes):
- Transport, periplasmatic: 318, 0
- Glycerophospholipid metabolism: 195, 68
- Exchange/demand reaction: 173, 114
- Fatty acid synthesis: 115, 30
- Nucleotide interconversion: 86, 82
- Valine, leucine, and isoleucine metabolism: 45, 56
- Glycolysis/gluconeogenesis: 35, 60
- Xenobiotics metabolism: 33, 39
- Arginine and proline metabolism: 32, 51
- Folate metabolism: 30, 39
- Lipopolysaccharide biosynthesis: 30, 26
- Methionine and cysteine metabolism: 28, 33
- Cell wall biosynthesis: 27, 36
- Reactions with no subsystem: 27, 19
- Ubiquinone and other terpenoid-quinone biosynthesis: 25, 20
- Pyruvate metabolism: 24, 56
- Citric acid cycle: 23, 37
- Pyrimidine synthesis: 23, 20
- Glycine, serine, alanine, and threonine metabolism: 22, 42
- NAD metabolism: 21, 29
- Starch and sucrose metabolism: 20, 27
- Pentose and glucuronate interconversions: 19, 28
- Fatty acid oxidation: 19, 20
- Terpenoid backbone biosynthesis: 19, 18
- Phenylalanine metabolism: 19, 32
- Pentose phosphate pathway: 19, 25
- Fructose and mannose metabolism: 18, 30
- Aminosugar metabolism: 18, 29
- Peptide metabolism: 18, 7
- Flavonoid, isoflavonoid, and polyphenol metabolism: 18, 15
- Histidine metabolism: 18, 26
- Pyrimidine catabolism: 17, 22
- Biotin metabolism: 17, 11
- Purine catabolism: 17, 34
- Tryptophan metabolism: 17, 28
- Lysine metabolism: 15, 22
- Miscellaneous: 15, 34
- Vitamin B6 metabolism: 14, 22
- Glutathione metabolism: 14, 24
- Propanoate metabolism: 14, 38
- Alanine and aspartate metabolism: 14, 23
- CoA synthesis: 13, 10
- Glutamate metabolism: 13, 19
- Vitamin B12 metabolism: 13, 12
- Purine synthesis: 13, 16
- Thiamine metabolism: 13, 15
- Vitamin B2 metabolism: 12, 21
- Sulfur metabolism: 12, 18
- Tyrosine metabolism: 10, 36
- Butanoate metabolism: 9, 12
- Beta-alanine metabolism: 9, 21
- Heme synthesis: 9, 10
- Galactose metabolism: 9, 16
- Inositol phosphate metabolism: 9, 9
- Glyoxylate and dicarboxylate metabolism: 8, 22
- Urea cycle: 8, 13
- Nucleotide sugar metabolism: 7, 14
- Plant polysaccharide degradation: 6, 6
- Sphingolipid metabolism: 6, 6
- N-glycan degradation: 6, 7
- Ascorbate and aldarate metabolism: 5, 7
- Drug metabolism: 5, 1
- Cholesterol metabolism: 5, 6
- O-glycan degradation: 5, 4
- Unassigned: 5, 9
- Toluene degradation: 4, 5
- Aminobenzoate degradation: 4, 9
- Nucleotide salvage pathway: 4, 6
- Atrazine degradation: 4, 4
- Phenylpropanoid biosynthesis: 4, 2
- Methane metabolism: 4, 2
- Vitamin A metabolism: 4, 11
- Zeatin biosynthesis: 3, 4
- Fluorobenzoate degradation: 3, 1
- Steroid metabolism: 3, 4
- Squalene and cholesterol synthesis: 3, 4
- Primary amine metabolism: 3, 4
- Bile acid metabolism: 3, 2
- Geraniol degradation: 3, 8
- Nitrogen metabolism: 3, 3
- Fatty acid biosynthesis: 3, 2
- Taurine and hypotaurine metabolism: 3, 5
- Others: 3, 4
- Selenoamino acid metabolism: 3, 10
- ROS detoxification: 3, 8
- Benzoate degradation: 2, 3
- Polyketide sugar unit biosynthesis: 2, 1
- Nicotine degradation: 2, 2
- tRNA Charging: 2, 3
- Tetrahydrobiopterin metabolism: 2, 2
- Histone phosphorylation: 2, 7
- Limonene and pinene degradation: 2, 4
- CoA catabolism: 2, 3
- Isoquinoline alkaloid biosynthesis: 2, 2
- Xylene degradation: 1, 1
- Carbon fixation pathways in prokaryotes: 1, 10
- Ether lipid metabolism: 1, 1
- C5-branched dibasic acid metabolism: 1, 2
- Diphthamide synthesis: 1, 1
- Heparan sulfate degradation: 1, 1
- Glycosphingolipid metabolism: 1, 1
- Arachidonic acid metabolism: 1, 5
- Biosynthesis of siderophore group nonribosomal peptides: 1, 5
- Naphthalene degradation: 1, 2
- D-Arginine and D-ornithine metabolism: 1, 2
- Oxalate metabolism: 1, 1
- Cyanoamino acid metabolism: 1, 4
- Oxidative phosphorylation: 1, 3
- Lipoate metabolism: 1, 2
- Phosphatidylinositol phosphate metabolism: 1, 1
- Carbon fixation in photosynthetic organisms: 1, 1
- Bile acid synthesis: 1, 7